iML1515_TRBA (SchubertP/DeleteriousGenes): arsenic detoxification (mammals)
Organism: Escherichia coli str. K-12 substr. MG1655
1 reaction.
The model file names no subsystems; reactions are grouped by the subsystem or pathway that their identifiers have in BiGG, VMH, KEGG or MetaCyc, so a group may be only a fragment of its pathway.

Boundary reactions, extracellular space, leaves the system: Arsenite.